ijo1366_netrxn_irreversible (dmccloskey/SBaaS), a genome-scale metabolic model of Escherichia coli str. K-12 substr. MG1655: subsystems with one or two reactions

Cell Envelope Biosynthesis
- ATP + 2 D-Alanine -> ADP + H+ + Phosphate + D-Alanyl-D-alanine in the cytoplasm. D-alanine-D-alanine ligase (reversible) (EC 6.3.2.4), encoded by ddlA [b0381] or ddlB [b0092].
- D-Glucose 1-phosphate + H+ + UTP -> Diphosphate + UDPglucose in the cytoplasm. UTP-glucose-1-phosphate uridylyltransferase (irreversible) (EC 2.7.7.64, 2.7.7.9), encoded by galU [b1236].

Transport, Outer Membrane
- H+ [periplasm] + Cob(I)alamin [extracellular] -> Cob(I)alamin [periplasm] + H+ [cytoplasm]. Cob(1)alamin transport via ton system (extermal), encoded by btuB [b3966] and (tonB [b1252] and exbD [b3005] and exbB [b3006]).

Histidine Metabolism
- alpha-D-Ribose 5-phosphate + ATP -> H+ + 5-Phospho-alpha-D-ribose 1-diphosphate + AMP in the cytoplasm. phosphoribosylpyrophosphate synthetase (EC 2.7.6.1), encoded by prs [b1207].
- AMP + H+ + 5-Phospho-alpha-D-ribose 1-diphosphate -> alpha-D-Ribose 5-phosphate + ATP in the cytoplasm. PRPPS_reverse, encoded by prs [b1207].